reconA (resendislab/Modeling_Heterogeneity_Cancer_Metabolism_MICOM): Glycine, serine, alanine and threonine metabolism
Organism: Homo sapiens
10 reactions and 5 genes.

1. choline dehydrogenase (FAD acceptor), mitochondrial (CHOLD2m), EC 1.1.99.1
   FAD + choline -> FADH2(2-) + betaine aldehyde  (mitochondrion)
   Genes: CHDH
   Evidence: PMID 15321791

2. betaine-aldehyde dehydrogenase, mitochondrial (BETALDHxm), EC 1.2.1.8
   H2O + NAD(1-) + betaine aldehyde -> 2 H+ + NADH(2-) + glycine betaine  (mitochondrion)
   Evidence: PMID 15321791

3. glycine hydroxymethyltransferase, reversible (GHMT2r), EC 2.1.2.1
   (6S)-5,6,7,8-tetrahydrofolate(2-) + L-serine <-> H2O + glycine + (6R)-5,10-methylenetetrahydrofolate(2-)  (cytoplasm)
   Genes: SHMT1
   Evidence: PMID 8505317, 8611185, 9038835

4. glycine oxidase, perixosomal (GLYOp), EC 1.4.3.19, 1.4.3.3
   dioxygen + H2O + glycine -> hydrogen peroxide + glyoxylate + ammonium  (peroxisome)
   Evidence: PMID 9038835

5. L-Serine hydro-lyase (SERHL), EC 4.3.1.17
   L-serine -> H2O + 2-aminoacrylic acid  (cytoplasm)
   Genes: SDS
   Evidence: PMID 2674117

6. 2-Aminoacrylate hydrolysis (2AMACHYD), EC 4.3.1.17
   H2O + 2-aminoacrylic acid -> ammonium + pyruvate  (cytoplasm)
   Genes: SDS
   Evidence: PMID 500639
   Note: SAB see PMID 500639: this reaction is spontaneous

7. L-Serine:pyruvate aminotransferase Glycine, serine and threonine metabolism EC:2.6.1.51 (r0160)
   pyruvate + L-serine -> L-alanine + 3-hydroxypyruvate  (cytoplasm)
   Genes: AGXT
   Evidence: PMID 10347152, 6469715

8. serine-pyruvate aminotransferase (irreversible), peroxisomal (SPTix), EC 2.6.1.44
   pyruvate + L-serine -> L-alanine + 3-hydroxypyruvate  (peroxisome)
   Genes: AGXT
   Evidence: PMID 10960483, 9783918

9. L-threonine deaminase (THRD_L), EC 4.3.1.19
   L-threonine -> ammonium + 2-oxobutanoate  (cytoplasm)
   Genes: SDS or SDSL
   Evidence: PMID 12361482
   Note: Previous EC number: 4.2.1.16. New EC number 4.3.1.19. Can't enter this....

10. 2-Oxobutanoate dehydrogenase, cytosolic (OBDHc), EC 1.2.7.2
   NAD(1-) + 2-oxobutanoate + coenzyme A(4-) -> NADH(2-) + CO2 + propionyl-CoA(4-)  (cytoplasm)
   Note: as shown in Lehninger (4th ed.) for threonine degradation MM

Genes: SDS, CHDH, SHMT1, AGXT, SDSL